One subsystem of Path2Models BMID000000141937, a genome-scale metabolic model of Campylobacter curvus (strain 525.92): 5 reactions and 5 genes.
The model assigns no subsystems; reactions are grouped by the KEGG pathway of their KEGG reaction, so a group may be only a fragment of its pathway. Arrows are two-way because the pipeline did not curate directions.

1. alpha-D-Glucose 1-phosphate 1,6-phosphomutase, EC 5.4.2.2, 5.4.2.5
   beta-D-glucose 6-phosphate(2-) <=> alpha-D-glucose 1-phosphate(2-)  (intracellular)
   Genes: CCV52592_0306
   KEGG R08639

2. dTTP:alpha-D-glucose-1-phosphate thymidylyltransferase, EC 2.7.7.24, 2.7.7.33
   H(+) + diphosphate(3-) + dTDP-alpha-D-glucose <=> H(+) + dTTP(3-) + alpha-D-glucose 1-phosphate(2-)  (intracellular)
   Genes: CCV52592_0305 or MetaCyc_GJ9P_1278_MONOMER
   KEGG R02328

3. dTDP-6-deoxy-L-talose:NADP+ 4-oxidoreductase, EC 1.1.1.133, 1.1.1.134
   H(+) + dTDP-4-dehydro-6-deoxy-L-mannose(2-) + NADPH <=> NADP(+) + dTDP-6-deoxy-beta-L-mannose  (intracellular)
   KEGG R02776, R02777

4. dTDP-4-dehydro-6-deoxy-D-glucose 3,5-epimerase, EC 5.1.3.13
   dTDP-4-dehydro-6-deoxy-L-mannose(2-) <=> dTDP-4-dehydro-6-deoxy-alpha-D-glucose  (intracellular)
   KEGG R06514

5. dTDPglucose 4,6-hydro-lyase, EC 4.2.1.46
   H2O + dTDP-4-dehydro-6-deoxy-alpha-D-glucose <=> dTDP-alpha-D-glucose  (intracellular)
   Genes: CCV52592_0304 or MetaCyc_GJ9P_1277_MONOMER
   KEGG R06513

Subsystem: Streptomycin biosynthesis